One subsystem of Lreu_se (Lactobacillus_reuteri_MM41A_GEM), a genome-scale metabolic model of Limosilactobacillus reuteri: 7 reactions and 7 genes.
The model file names no subsystems; reactions are grouped by the subsystem or pathway that their identifiers have in BiGG, VMH, KEGG or MetaCyc, so a group may be only a fragment of its pathway.

reaction | equation | compartment | EC | gene rule | PMID
D-Glucitol:NAD+ 2-oxidoreductase | NAD + Sorbitol <=> NADH + H+ + D-Fructose | cytosol_0 | 1.1.1.124, 1.1.1.138, 1.1.1.14 | MBLCLPDI_02022 | -
ATP:D-fructose 1-phosphotransferase | ATP + D-Fructose <=> ADP + H+ + D-fructose-1-phosphate | cytosol_0 | 2.7.1.3 | MBLCLPDI_01775 | -
ATP:D-fructose-1-phosphate 6-phosphotransferase | ATP + D-fructose-1-phosphate <=> ADP + H+ + D-fructose-1,6-bisphosphate | cytosol_0 | 2.7.1.56 | MBLCLPDI_01933 | -
D-Fructose 1-phosphate D-glyceraldehyde-3-phosphate-lyase | D-fructose-1-phosphate <=> Glycerone-phosphate + D-Glyceraldehyde | cytosol_0 | 4.1.2.13 | MBLCLPDI_00256 | -
L-Rhamnulose-1-phosphate lactaldehyde-lyase | L-Rhamnulose 1-phosphate <=> Glycerone-phosphate + L-Lactaldehyde | cytosol_0 | 4.1.2.19 | MBLCLPDI_01842 | -
ATP:D-glyceraldehyde 3-phosphotransferase | ATP + D-Glyceraldehyde <=> ADP + H+ + Glyceraldehyde3-phosphate | cytosol_0 | 2.7.1.28 | MBLCLPDI_00704 | -
D-Mannose 6-phosphate 1,6-phosphomutase | D-mannose-6-phosphate <=> D-Mannose1-phosphate | cytosol_0 | 5.4.2.8 | MBLCLPDI_00411 | -

Subsystem: Fructose and mannose metabolism